AGORA2 Salmonella enterica subsp enterica serovar Typhimurium str STm8: Glutathione metabolism
Organism: Salmonella enterica subsp enterica serovar Typhimurium str STm8
13 reactions and 22 genes.

1. Alanyl Aminopeptidase (Cys-Gly) (AMPTASECG), EC 3.4.11.1, 3.4.11.2, 3.4.11.23, 3.4.13.-, 3.4.13.18
   L-cysteinylglycine + Water → L-cysteine + Glycine  (cytosol)
   Genes: B576_RS33845 or B576_RS35885 or B576_RS31530 or B576_RS49615 or B576_RS42245 or (B576_RS44410 or WP_000133541.1) or (B576_RS36055 or B576_RS42245)

2. Gamma-Glutamylcysteine Synthetase (GLUCYS), EC 6.3.2.2
   ATP + L-cysteine + L-glutamate → ADP + gamma-L-Glutamyl-L-cysteine + proton + hydrogenphosphate  (cytosol)
   Genes: B576_RS40410 or WP_000611821.1

3. Glutathione Synthetase (GTHS), EC 6.3.2.3
   ATP + gamma-L-Glutamyl-L-cysteine + Glycine → ADP + Reduced glutathione + proton + hydrogenphosphate  (cytosol)
   Genes: B576_RS32045 or WP_000593248.1

4. Glutathione: 15-HPETE oxidoreductase (GOR)
   15(S)-HPETE(1-) + 2 Reduced glutathione ⇌ Oxidized glutathione + Water + (15S)-15-Hydroxy-5,8,11-cis-13-trans-eicosatetraenoate  (cytosol)
   Genes: B576_RS50295 or WP_001181565.1

5. glutathione disulfide reductase (GTHRD), EC 1.8.1.7
   2 Reduced glutathione + Nicotinamide adenine dinucleotide phosphate ⇌ Oxidized glutathione + proton + Nicotinamide adenine dinucleotide phosphate - reduced  (cytosol)
   Genes: B576_RS38325

6. Glutathione Peroxidase (GTHP), EC 1.11.1.9
   2 Reduced glutathione + Hydrogen peroxide → Oxidized glutathione + 2 Water  (cytosol)
   Genes: (B576_RS50295 or WP_001181565.1) or (WP_001181565.1 or B576_RS50295)

7. Glutathione:poly(4-glutamyl-cysteinyl)glycine 4-glutamylcysteinyltransferase (PGCGGCT)
   (gamma-Glutamylcysteine)n-glycine + Reduced glutathione ⇌ [Glu(-Cys)]n+1-Gly + Glycine  (cytosol)
   Genes: WP_000805096.1

8. (5-L-Glutamyl)-L-Amino-Acid 5-Glutamyltransferase (Cyclizing) (r0568), EC 2.3.2.4
   gamma-L-Glutamyl-L-cysteine → 5-oxoprolinate + L-cysteine  (cytosol)
   Genes: WP_001219167.1

9. 5-Oxoproline Amidohydrolase (ATP-Hydrolysing) (Ir) (OPAHir), EC 3.5.2.9
   5-oxoprolinate + ATP + 2 Water → ADP + L-glutamate + proton + hydrogenphosphate  (cytosol)
   Genes: B576_RS31975 or WP_000105550.1

10. (5-Glutamyl)-peptide:amino-acid 5-glutamyltransferase (5GLUP5T1), EC 2.3.2.2
   L-3-Cyanoalanine + L-glutamate + proton ⇌ gamma-Glutamyl-beta-cyanoalanine + Water  (cytosol)
   Genes: B576_RS38540

11. (5-Glutamyl)-peptide:amino-acid 5-glutamyltransferase (5GLUP5T2), EC 2.3.2.2
   L-3-Cyanoalanine + L-glutamate + 2 proton → gamma-Glutamyl-3-aminopropiononitrile + Carbon dioxide + Water  (cytosol)
   Genes: B576_RS38540

12. Gamma-glutamyltransferase (GGTA), EC 2.3.2.2
   L-cysteinylglycine + L-glutamate → Reduced glutathione + Water  (cytosol)
   Genes: B576_RS38540

13. trypanothione:hydroperoxide oxidoreductase (TPTHOR)
   N1,N8-Bis(glutathionyl)spermidine + Hydroperoxide ⇌ Water + ROH + Trypanothione disulfide  (cytosol)
   Genes: WP_001068686.1 or WP_000152297.1

Genes: B576_RS38540, B576_RS33845, B576_RS35885, B576_RS31530, B576_RS49615, B576_RS42245, B576_RS44410, WP_000133541.1, B576_RS36055, B576_RS40410, WP_000611821.1, B576_RS50295, WP_001181565.1, B576_RS38325, B576_RS32045, WP_000593248.1, B576_RS31975, WP_000105550.1, WP_000805096.1, WP_001068686.1, WP_000152297.1, WP_001219167.1